Cardiolipin Biosynthesis CL(12:0/14:0/16:0/i-21:0) (SMP0264380)

Organism: Mus musculus
Category: Metabolite Pathway / Metabolic

Description
Cardiolipin (CL) is an important component of the inner mitochondrial membrane where it constitutes about 20% of the total lipid composition. It is essential for the optimal function of numerous enzymes that are involved in mitochondrial energy metabolism (Wikipedia). Cardiolipin biosynthesis occurs mainly in the mitochondria, but there also exists an alternative synthesis route for CDP-diacylglycerol that takes place in the endoplasmic reticulum. This second route may supplement this pathway. All membrane-localized enzymes are coloured dark green in the image. First, dihydroxyacetone phosphate (or glycerone phosphate) from glycolysis is used by the cytosolic enzyme glycerol-3-phosphate dehydrogenase [NAD(+)] to synthesize sn-glycerol 3-phosphate. Second, the mitochondrial outer membrane enzyme glycerol-3-phosphate acyltransferase esterifies an acyl-group to the sn-1 position of sn-glycerol 3-phosphate to form 1-acyl-sn-glycerol 3-phosphate (lysophosphatidic acid or LPA). Third, the enzyme 1-acyl-sn-glycerol-3-phosphate acyltransferase converts LPA into phosphatidic acid (PA or 1,2-diacyl-sn-glycerol 3-phosphate) by esterifying an acyl-group to the sn-2 position of the glycerol backbone. PA is then transferred to the inner mitochondrial membrane to continue cardiolipin synthesis. Fourth, magnesium-dependent phosphatidate cytidylyltransferase catalyzes the conversion of PA into CDP-diacylglycerol. Fifth, CDP-diacylglycerol--glycerol-3-phosphate 3-phosphatidyltransferase synthesizes phosphatidylglycerophosphate (PGP). Sixth, phosphatidylglycerophosphatase and protein-tyrosine phosphatase dephosphorylates PGP to form phosphatidylglycerol (PG). Last, cardiolipin synthase catalyzes the synthesis of cardiolipin by transferring a phosphatidyl group from a second CDP-diacylglycerol to PG. It requires a divalent metal cation cofactor.

References
PMID 3027100, PMID 3755721, PMID 3015943, PMID 1721057, PMID 16682971, PMID 16141072